One subsystem of AGORA2 Escherichia coli KTE133, a genome-scale metabolic model of Escherichia coli KTE133, version 2.01: 29 reactions and 32 genes.

1. 4-amino-4-deoxychorismate synthase, EC 2.6.1.85
   chorismate + L-glutamine → 4-amino-4-deoxychorismate + L-glutamate  (cytosol)
   Genes: 1169386.3.1879_22.peg or 1169386.3.3522_21.peg
   MetaNetX MNXR30623

2. 4-aminobenzoate synthase, EC 4.1.3.38
   4-amino-4-deoxychorismate → 4-Aminobenzoate + H+ + Pyruvate  (cytosol)
   Genes: 1169386.3.1195.peg
   MetaNetX MNXR467

3. dihydropteroate synthase, EC 2.5.1.15
   2-Amino-4-hydroxy-6-hydroxymethyl-7,8-dihydropteridine + 4-Aminobenzoate → Dihydropteroate + H2O  (cytosol)
   Genes: (WIW_RS06935 or WP_000764750.1) or WP_000445244.1
   MetaNetX MNXR1587

4. dihydrofolate synthase, EC 6.3.2.12
   ATP + Dihydropteroate + L-glutamate → ADP + 7,8-Dihydrofolate + H+ + phosphate  (cytosol)
   Genes: 1169386.3.2480_11_19.peg
   MetaNetX MNXR32670

5. dihydrofolate reductase, EC 1.5.1.3
   7,8-Dihydrofolate + NADP+ ⇌ Folate + NADPH  (cytosol)
   Genes: WIW_RS15010 or (WIW_RS22550 or WP_000624375.1)
   MetaNetX MNXR2269

6. Dihydrofolate Reductase, EC 1.5.1.3
   7,8-Dihydrofolate + H+ + NADPH ⇌ NADP+ + 5,6,7,8-Tetrahydrofolate  (cytosol)
   Genes: 1169386.3.86_12.peg
   Rhea 15012; KEGG R00939; MetaNetX MNXR97401

7. 5-Formyltetrahydrofolate:L-glutamate N-formiminotransferase
   5-formyltetrahydrofolate(2-) + L-glutamate ⇌ H+ + N-Formyl-L-glutamate + 5,6,7,8-Tetrahydrofolate  (cytosol)
   Genes: WIW_RS06405 or WP_000004421.1

8. TetrahydrofolateL-glutamate gamma-ligase (ADP-forming), EC 6.3.2.17
   ATP + L-glutamate + 5,6,7,8-Tetrahydrofolate → ADP + H+ + phosphate + Tetrahydrofolyl-[Glu](2)  (cytosol)
   Genes: 1169386.3.2480_11_19.peg
   MetaNetX MNXR82872

9. Glutamate formiminotransferase (EC 2.1.2.5) @ Glutamate formyltransferase
   5-Formiminotetrahydrofolate + L-glutamate ⇌ N-Formimidoyl-L-glutamate + H+ + 5,6,7,8-Tetrahydrofolate  (cytosol)
   Genes: WP_000004421.1 or WIW_RS06405
   MetaNetX MNXR32839

10. Glycine Cleavage System, EC 2.1.2.10
   Glycine + NAD+ + 5,6,7,8-Tetrahydrofolate → CO2 + 5,10-Methylenetetrahydrofolate + NADH + Ammonium  (cytosol)
   Genes: WIW_RS10400 or WP_001028626.1
   MetaNetX MNXR83036

11. methylenetetrahydrofolate reductase NADPH2, EC 1.5.1.20
   5-Methyltetrahydrofolate + NADP+ ⇌ 2 H+ + 5,10-Methylenetetrahydrofolate + NADPH  (cytosol)
   Genes: WIW_RS03070 or WP_000007516.1
   MetaNetX MNXR3645

12. Methylenetetrahydrofolate Dehydrogenase (NADP), EC 1.5.1.5
   5,10-Methylenetetrahydrofolate + NADP+ ⇌ 5,10-Methenyltetrahydrofolate + NADPH  (cytosol)
   Genes: WIW_RS19985 and WIW_RS19985
   Rhea 22815; KEGG R01220; MetaNetX MNXR101749

13. aminomethyltransferase
   5-formyltetrahydrofolate(2-) + H+ ⇌ H2O + 5,10-Methenyltetrahydrofolate  (cytosol)
   Genes: WP_001028626.1 or WIW_RS10400
   MetaNetX MNXR2272

14. Methenyltetrahydrofolate Cyclohydrolase, EC 3.5.4.9
   H2O + 5,10-Methenyltetrahydrofolate ⇌ 10-Formyltetrahydrofolate + H+  (cytosol)
   Genes: WIW_RS19985 and WIW_RS19985
   Rhea 23703; KEGG R01655; MetaNetX MNXR101748

15. Folylpolyglutamate Synthetase (10Fthf), EC 6.3.2.17
   10-Formyltetrahydrofolate + ATP + 4 L-glutamate → 10-formyltetrahydrofolate-[Glu](5) + ADP + 3 H2O + H+ + phosphate  (cytosol)
   Genes: WIW_RS11120 and WIW_RS11120
   MetaNetX MNXR81305

16. formyltetrahydrofolate deformylase, EC 3.5.1.10
   10-Formyltetrahydrofolate + H2O → Formate + H+ + 5,6,7,8-Tetrahydrofolate  (cytosol)
   Genes: WP_000555849.1 or WIW_RS16370
   MetaNetX MNXR2317

17. rxn03005
   N2-Formyl-N1-(5-phospho-D-ribosyl)glycinamide + 2 H+ + 5,6,7,8-Tetrahydrofolate ⇌ N1-(5-Phospho-D-ribosyl)glycinamide + H2O + 5,10-Methenyltetrahydrofolate  (cytosol)
   Genes: WIW_RS10400 or WP_001028626.1

18. dihydropteroate synthase, EC 2.5.1.15
   2-Amino-4-hydroxy-6-hydroxymethyl-7,8-dihydropteridine diphosphate + 4-Aminobenzoate → Dihydropteroate + Diphosphate  (cytosol)
   Genes: 1169386.3.3344.peg
   MetaNetX MNXR69004

19. alkaline phosphatase (Dihydroneopterin), EC 3.1.3.1
   7,8-dihydroneopterin 3-triphosphate(4-) + 3 H2O → Dihydroneopterin + 2 H+ + 3 phosphate  (cytosol)
   Genes: WIW_RS20695 or WP_001295821.1
   MetaNetX MNXR603

20. dihydroneopterin aldolase, EC 4.1.2.25
   Dihydroneopterin → 2-Amino-4-hydroxy-6-hydroxymethyl-7,8-dihydropteridine + glycolaldehyde  (cytosol)
   Genes: 1169386.3.3227_7.peg
   MetaNetX MNXR1567

21. 2-amino-4-hydroxy-6-hydroxymethyldihydropteridine diphosphokinase, EC 2.7.6.3
   2-Amino-4-hydroxy-6-hydroxymethyl-7,8-dihydropteridine + ATP → 2-Amino-4-hydroxy-6-hydroxymethyl-7,8-dihydropteridine diphosphate + AMP + H+  (cytosol)
   Genes: 1169386.3.187.peg
   MetaNetX MNXR55638

22. Meso-diaminopimelate D-dehydrogenase, EC 1.4.1.16
   meso-2,6-Diaminoheptanedioate + H2O + NADP+ ⇌ H+ + L-2-Amino-6-oxopimelate + NADPH + Ammonium  (cytosol)
   Genes: 1169386.3.2964.peg
   MetaNetX MNXR93769

23. Dihydroneopterin triphosphate pyrophosphatase, EC 3.6.1.-
   7,8-dihydroneopterin 3-triphosphate(4-) + H2O → Dihydroneopterin monophosphate + H+ + Diphosphate  (cytosol)
   MetaNetX MNXR1717

24. Dihydroneopterin monophosphate dephosphorylase, EC 3.6.1.-
   Dihydroneopterin monophosphate + H2O → Dihydroneopterin + phosphate  (cytosol)
   MetaNetX MNXR1716

25. 5-Formethyltetrahydrofolate Cyclo-Ligase, EC 6.3.3.2
   5-formyltetrahydrofolate(2-) + ATP → ADP + 5,10-Methenyltetrahydrofolate + phosphate  (cytosol)
   Genes: WP_000192751.1 or WIW_RS08435
   Rhea 10491; KEGG R02301; MetaNetX MNXR99668

26. GTP 7, 8-8, 9-Dihydrolase, EC 3.5.4.16
   GTP + H2O → Formamidopyrimidine nucleoside triphosphate  (cytosol)
   Genes: WIW_RS11915 or (WIW_RS04460 or WP_001065685.1)
   MetaNetX MNXR2834

27. Formamidopyrimidine Nucleoside Triphosphate 7, 8-8, 9-Dihydrolase, EC 3.5.4.16
   Formamidopyrimidine nucleoside triphosphate + H2O → 2,5-Diaminopyrimidine nucleoside triphosphate + Formate + H+  (cytosol)
   Genes: WIW_RS11915 or (WIW_RS04460 or WP_001065685.1)
   MetaNetX MNXR85297

28. GTP 7, 8-8, 9-Dihydrolase, EC 3.5.4.16
   2,5-Diaminopyrimidine nucleoside triphosphate → 2,5-Diamino-6-(5-triphosphoryl-3,4-trihydroxy-2-oxopentyl)- amino-4-oxopyrimidine  (cytosol)
   Genes: WIW_RS11915 or (WIW_RS04460 or WP_001065685.1)
   MetaNetX MNXR74388

29. 2-Amino-4-Hydroxy-6- (Erythro-1, 2, 3-Trihydroxypropyl) Dihydropteridine Triphosphate 7, 8-8, 9-Dihydrolase, EC 3.5.4.16
   7,8-dihydroneopterin 3-triphosphate(4-) + H2O → 2,5-Diamino-6-(5-triphosphoryl-3,4-trihydroxy-2-oxopentyl)- amino-4-oxopyrimidine  (cytosol)
   Genes: WIW_RS11915 or (WIW_RS04460 or WP_001065685.1)
   MetaNetX MNXR74304

Subsystem: Folate metabolism